Ubiquinone and other terpenoid-quinone biosynthesis in Shigella flexneri K 272
Subsystem of AGORA2 Shigella flexneri K 272, a genome-scale metabolic model of Shigella flexneri K 272, version 2.01. It holds 24 reactions and 17 genes.

- 2-Octaprenyl-3-methyl-6-methoxy-1,4-benzoquinone + NADPH + O2 → H2O + NADP+ + 2-Octaprenyl-3-methyl-5-hydroxy-6-methoxy-1,4-benzoquinone in the cytosol. oxidoreductase (EC 1.14.13.-), encoded by 766148.3.936_16.peg.
- S-Adenosyl-L-methionine + 2-Octaprenyl-3-methyl-5-hydroxy-6-methoxy-1,4-benzoquinone ⇌ S-Adenosyl-L-homocysteine + Ubiquinone-8 in the cytosol. 3-demethylubiquinone-9 3-o-methyltransferase (EC 2.1.1.64), encoded by 766148.3.3012_11.peg or 766148.3.3012_11.peg.
- 2-Demethylmenaquinone 8 + S-Adenosyl-L-methionine ⇌ S-Adenosyl-L-homocysteine + H+ + Menaquinone 8 in the cytosol. S-adenosylmethione:2-demthylmenaquinone methyltransferase (menaquinone 8), encoded by 766148.3.4353.peg.
- 2-Demethylmenaquinol 8 + S-Adenosyl-L-methionine → S-Adenosyl-L-homocysteine + H+ + Menaquinol 8 in the cytosol. S-adenosylmethione:2-demthylmenaquinole methyltransferase (menaquinone 8) (EC 2.1.1.163), no gene assigned.
- chorismate → 4-hydroxybenzoate + Pyruvate in the cytosol. Chorismate pyruvate lyase (EC 4.1.3.40), encoded by 766148.3.4124_1.peg.
- 4-hydroxybenzoate + all-trans-Octaprenyl diphosphate → 3-Octaprenyl-4-hydroxybenzoate + Diphosphate in the cytosol. Hydroxybenzoate octaprenyltransferase (EC 2.5.1.39), encoded by 766148.3.4125_4.peg.
- 3-Octaprenyl-4-hydroxybenzoate + H+ → 2-Octaprenylphenol + CO2 in the cytosol. Octaprenyl-hydroxybenzoate decarboxylase (EC 4.1.1.-), encoded by 766148.3.4345_6.peg.
- 2-Octaprenylphenol + H+ + NADPH + O2 → 2-Octaprenyl-6-hydroxyphenol + H2O + NADP+ in the cytosol. R04987 (EC 1.14.13.-), encoded by 766148.3.3708.peg.
- 2-Octaprenyl-6-hydroxyphenol + S-Adenosyl-L-methionine → 2-Octaprenyl-6-methoxyphenol + S-Adenosyl-L-homocysteine + H+ in the cytosol. 2-octaprenyl-6-hydroxyphenol methylase (EC 2.1.1.222, 2.1.1.64), encoded by 766148.3.3012_11.peg or 766148.3.3012_11.peg.
- 2-Octaprenyl-6-methoxyphenol + O2 → 2-Octaprenyl-6-methoxy-1,4-benzoquinone + H2O in the cytosol. 2-octaprenyl-6-methoxyphenol hydroxylase (EC 1.14.13.-), encoded by 766148.3.3709.peg.
- 2-Octaprenyl-6-methoxyphenol + 2 ATP + 3 H2O + NAD+ → 2-Octaprenyl-6-methoxy-1,4-benzoquinol + 2 ADP + 3 H+ + NADH + 2 phosphate in the cytosol. 2-octaprenyl-6-methoxyphenol hydroxylase (anaerobic) (EC 1.14.13.-), no gene assigned.
- 2-Octaprenyl-6-methoxy-1,4-benzoquinol + S-Adenosyl-L-methionine → 2-Octaprenyl-3-methyl-6-methoxy- 1,4-benzoquinol + S-Adenosyl-L-homocysteine + H+ in the cytosol. 2-Octaprenyl-6-methoxy-benzoquinol methylase (EC 2.1.1.201), no gene assigned.
- 2-Octaprenyl-3-methyl-6-methoxy- 1,4-benzoquinol + 2 ATP + 3 H2O + NAD+ → 2-Octaprenyl-3-methyl-5-hydroxy-6-methoxy-1,4-benzoquinol + 2 ADP + 3 H+ + NADH + 2 phosphate in the cytosol. 2-Octaprenyl-3-methyl-6-methoxy-1,4-benzoquinol hydroxylase (anaerobic) (EC 1.14.13.-), no gene assigned.
- 2-Octaprenyl-3-methyl-5-hydroxy-6-methoxy-1,4-benzoquinol + S-Adenosyl-L-methionine → S-Adenosyl-L-homocysteine + H+ + Ubiquinol-8 in the cytosol. 3-Dimethylubiquinonol 3-methyltransferase (EC 2.1.1.64), no gene assigned.
- 2-Octaprenylphenol + 2 ATP + 3 H2O + NAD+ → 2-Octaprenyl-6-hydroxyphenol + 2 ADP + 3 H+ + NADH + 2 phosphate in the cytosol. 2-Octaprenylphenol hydroxylase (anaerobic), no gene assigned.
- chorismate ⇌ Isochorismate in the cytosol. isochorismate synthase (EC 5.4.99.6), encoded by 766148.3.3050.peg.
- 2-Oxoglutarate + H+ + Isochorismate → 2-Succinyl-5-enolpyruvyl-6-hydroxy-3-cyclohexene-1-carboxylate + CO2 in the cytosol. 2-succinyl-5-enolpyruvyl-6-hydroxy-3-cyclohexene-1-carboxylic-acid synthase (EC 2.2.1.9), encoded by 766148.3.3049.peg.
- 2-Succinyl-5-enolpyruvyl-6-hydroxy-3-cyclohexene-1-carboxylate → 2-Succinyl-6-hydroxy-2,4-cyclohexadiene-1-carboxylate + Pyruvate in the cytosol. 2-succinyl-6-hydroxy-2,4-cyclohexadiene-1-carboxylate synthase (EC 4.2.99.20), encoded by 766148.3.3048.peg.
- 2-Succinyl-6-hydroxy-2,4-cyclohexadiene-1-carboxylate → H2O + o-Succinylbenzoate in the cytosol. O-succinylbenzoate-CoA synthase (EC 4.2.1.-), encoded by 766148.3.3046.peg.
- ATP + CoA + o-Succinylbenzoate → AMP + Diphosphate + O-Succinylbenzoyl-CoA in the cytosol. o-succinylbenzoate-CoA ligase (EC 6.2.1.26), encoded by 766148.3.3045.peg.
- H+ + O-Succinylbenzoyl-CoA → 1,4-Dihydroxy-2-naphthoyl-CoA + H2O in the cytosol. 1,4-dihydroxy-2-naphthoyl-CoA synthase, encoded by SFK272_RS14755.
- 1,4-Dihydroxy-2-naphthoyl-CoA + H2O → CoA + 1,4-Dihydroxy-2-naphthoate + H+ in the cytosol. 1,4-dihydroxy-2-naphthoyl-CoA hydrolase, encoded by 766148.3.2396.peg.
- 1,4-Dihydroxy-2-naphthoate + all-trans-Octaprenyl diphosphate → 2-Demethylmenaquinone 8 + CO2 + H+ + Diphosphate in the cytosol. 1,4-dihydroxy-2-naphthoate octaprenyltransferase, encoded by 766148.3.4259.peg.
- O-Succinylbenzoyl-CoA → CoA + 1,4-Dihydroxy-2-naphthoate in the cytosol. naphthoate synthase (EC 4.1.3.36), encoded by 766148.3.3047.peg.